Metabolic pathways - Alteromonas sp. I4 (part 6 of 6)
KEGG pathway alto01100
Organism: Alteromonas sp. I4 (Prokaryotes > Bacteria > other Gammaproteobacteria > Alteromonas)
Projected from a reference pathway through KEGG orthologs, so not all of it need apply to this organism.
Only part of this genome's gene assignments is listed here.

Further reactions
  Links Enzyme N6-(lipoyl)lysine + 4-Methyl-2-oxopentanoate and [Dihydrolipoyllysine-residue (2-methylpropanoyl)transferase] S-(3-methylbutanoyl)dihydrolipoyllysine. 4-Methyl-2-oxopentanoate + Enzyme N6-(lipoyl)lysine <=> [Dihydrolipoyllysine-residue (2-methylpropanoyl)transferase] S-(3-methylbutanoyl)dihydrolipoyllysine + CO2 (R01702, EC 1.2.4.4). Catalysed by 2-oxoisovalerate dehydrogenase E1 component subunit alpha: bkdA1; 2-oxoisovalerate dehydrogenase E1 component subunit beta: bkdA2.
  L-Alanine <=> Pyruvate. L-Alanine + NAD+ + H2O <=> Pyruvate + Ammonia + NADH + H+ (R00396, EC 1.4.1.1). Catalysed by alanine dehydrogenase: ald (AltI4_22680).
  L-Alanine <=> D-Alanine (R00401, EC 5.1.1.1). Catalysed by alanine racemase: alr (AltI4_04490).
  Indole <=> L-Tryptophan. L-Serine + Indole <=> L-Tryptophan + H2O (R00674, EC 4.2.1.20). Catalysed by tryptophan synthase alpha chain: trpA.
  Pyridoxal phosphate <=> Pyridoxamine phosphate. Pyridoxamine phosphate + H2O + Oxygen <=> Pyridoxal phosphate + Ammonia + Hydrogen peroxide (R00277, EC 1.4.3.5). Catalysed by pyridoxamine 5'-phosphate oxidase: pdxH_1, AltI4_23960, pdxH_2.
  D-Gluconic acid <=> 6-Phospho-D-gluconate. ATP + D-Gluconic acid <=> ADP + 6-Phospho-D-gluconate (R01737, EC 2.7.1.12). Catalysed by gluconokinase: gntK (AltI4_23930).
  2-Dehydro-3-deoxy-D-gluconate <=> (4S)-4,6-Dihydroxy-2,5-dioxohexanoate. 2-Dehydro-3-deoxy-D-gluconate + NAD+ <=> (4S)-4,6-Dihydroxy-2,5-dioxohexanoate + NADH + H+ (R01542, EC 1.1.1.127). Catalysed by 2-dehydro-3-deoxy-D-gluconate 5-dehydrogenase: kduD1 (AltI4_42340), kduD (AltI4_43550).
  O-Phospho-L-serine <=> L-Cysteine. O-Phospho-L-serine + Hydrogen sulfide <=> L-Cysteine + Orthophosphate (R07274, EC 2.5.1.47). Catalysed by cysteine synthase: cysK_1, cysK_2.
  Thymidine <=> dTMP. ATP + Thymidine <=> ADP + dTMP (R01567, EC 2.7.1.21). Catalysed by thymidine kinase: tdk (AltI4_31950).
  dTTP <=> dTMP. dTTP + H2O <=> dTMP + Diphosphate (R11323, EC 3.6.1.9). Catalysed by nucleoside triphosphate diphosphatase: mazG.
  Thymidine <=> dTMP. dTMP + H2O <=> Thymidine + Orthophosphate (R01569, EC 3.1.3.5). Catalysed by 5'/3'-nucleotidase: surE_1, surE_2.
  7,8-Diaminononanoate <=> 8-Amino-7-(carboxyamino)nonanoate. 7,8-Diaminononanoate + CO2 <=> 8-Amino-7-(carboxyamino)nonanoate (R12933, EC 6.3.3.3). Catalysed by dethiobiotin synthetase: bioD.
  3-Hydroxypimeloyl-CoA <=> 3-Oxopimeloyl-CoA. 3-Hydroxypimeloyl-CoA + NAD+ <=> 3-Oxopimeloyl-CoA + NADH + H+ (R05305, EC 1.1.1.35). Catalysed by 3-hydroxyacyl-CoA dehydrogenase / enoyl-CoA hydratase / 3-hydroxybutyryl-CoA epimerase: fadJ; 3-hydroxyacyl-CoA dehydrogenase / enoyl-CoA hydratase / 3-hydroxybutyryl-CoA epimerase / enoyl-CoA isomerase: fadB.
  3-Oxopimeloyl-CoA <=> Glutaryl-CoA. 3-Oxopimeloyl-CoA + CoA <=> Glutaryl-CoA + Acetyl-CoA (R05586, EC 2.3.1.16). Catalysed by acetyl-CoA acyltransferase: AltI4_09980.
  Biotin <=> Biotinyl-5'-AMP. ATP + Biotin <=> Diphosphate + Biotinyl-5'-AMP (R01074, EC 6.3.4.15). Catalysed by BirA family transcriptional regulator, biotin operon repressor / biotin---[acetyl-CoA-carboxylase] ligase: birA (AltI4_04700).
  Biotinyl-5'-AMP <=> Holo-[carboxylase]. Biotinyl-5'-AMP + Apo-[carboxylase] <=> AMP + Holo-[carboxylase] (R05145, EC 6.3.4.15). Catalysed by BirA family transcriptional regulator, biotin operon repressor / biotin---[acetyl-CoA-carboxylase] ligase: birA.
  Maltose <=> D-Glucose. Maltose + H2O <=> 2 D-Glucose (R00028, EC 3.2.1.20). Catalysed by alpha-glucosidase: susB.
  Maltose <=> D-Glucose. Amylose + n D-Glucose <=> n Maltose (R05196, EC 2.4.1.25). Catalysed by 4-alpha-glucanotransferase: malQ.
  Tetrahydrobiopterin <=> 4a-Hydroxytetrahydrobiopterin. L-Phenylalanine + Tetrahydrobiopterin + Oxygen <=> L-Tyrosine + 4a-Hydroxytetrahydrobiopterin (R07211, EC 1.14.16.1). Catalysed by phenylalanine-4-hydroxylase: phhA.
  4a-Hydroxytetrahydrobiopterin <=> Dihydrobiopterin. 4a-Hydroxytetrahydrobiopterin <=> Dihydrobiopterin + H2O (R04734, EC 4.2.1.96). Catalysed by 4a-hydroxytetrahydrobiopterin dehydratase: pcbD (AltI4_17940).
  Tetrahydrobiopterin <=> 7,8-Dihydrobiopterin. Tetrahydrobiopterin + NADP+ <=> 7,8-Dihydrobiopterin + NADPH + H+ (R11765, EC 1.5.1.3). Catalysed by dihydrofolate reductase: folA.
  Naringenin <=> Naringenin 7-O-beta-D-glucoside. Naringenin 7-O-beta-D-glucoside + H2O <=> Naringenin + beta-D-Glucose (R13081, EC 3.2.1.21). Catalysed by beta-glucosidase: celD_2; beta-glucosidase: AltI4_02610, AltI4_44220.
  (S)-4-Hydroxymandelonitrile <=> Dhurrin. Dhurrin + H2O <=> (S)-4-Hydroxymandelonitrile + beta-D-Glucose (R10035, EC 3.2.1.21). Catalysed by beta-glucosidase: celD_2; beta-glucosidase: AltI4_02610, AltI4_44220.
  Reduced FMN <=> Prenylated FMNH2. Dimethylallyl phosphate + Reduced FMN <=> Prenylated FMNH2 + Orthophosphate (R11225, EC 2.5.1.129). Catalysed by flavin prenyltransferase: ubiX.
  L-Ribulose 5-phosphate <=> L-Ribulose. ATP + L-Ribulose <=> ADP + L-Ribulose 5-phosphate (R02439, EC 2.7.1.16). Catalysed by L-ribulokinase: araB.
  S-(Hydroxymethyl)glutathione <=> S-Formylglutathione. S-(Hydroxymethyl)glutathione + NAD+ <=> S-Formylglutathione + NADH + H+ (R06983, EC 1.1.1.284). Catalysed by S-(hydroxymethyl)glutathione dehydrogenase / alcohol dehydrogenase: frmA.
  S-Formylglutathione <=> Formate. S-Formylglutathione + H2O <=> Formate + Glutathione (R00527, EC 3.1.2.12). Catalysed by S-formylglutathione hydrolase: frmB (AltI4_41580).
  Molybdoenzyme molybdenum cofactor <=> Guanylyl molybdenum cofactor. Molybdoenzyme molybdenum cofactor + GTP <=> Guanylyl molybdenum cofactor + Diphosphate (R11581, EC 2.7.7.77). Catalysed by molybdenum cofactor guanylyltransferase: mobA (AltI4_26230).
  Ureidoacrylate <=> Aminoacrylate. Ureidoacrylate + H2O <=> Aminoacrylate + Carbamate (R09980, EC 3.5.1.110). Catalysed by ureidoacrylate peracid hydrolase: rutB.
  Propanoate <=> Propanoyl-CoA. ATP + Propanoate + CoA <=> AMP + Diphosphate + Propanoyl-CoA (R00925, EC 6.2.1.1). Catalysed by acetyl-CoA synthetase: acs.
  Propanoate <=> Propanoyl phosphate. ATP + Propanoate <=> ADP + Propanoyl phosphate (R01353, EC 2.7.2.1). Catalysed by acetate kinase: ackA.
  D-Tagatose 6-phosphate <=> D-Tagatose 1,6-bisphosphate. D-Tagatose 6-phosphate + ATP <=> D-Tagatose 1,6-bisphosphate + ADP (R03236, EC 2.7.1.11). Catalysed by 6-phosphofructokinase 1: pfkA.
  D-Tagatose 6-phosphate <=> D-Tagatose 1,6-bisphosphate. CTP + D-Tagatose 6-phosphate <=> CDP + D-Tagatose 1,6-bisphosphate (R03237, EC 2.7.1.11). Catalysed by 6-phosphofructokinase 1: pfkA.
  D-Tagatose 6-phosphate <=> D-Tagatose 1,6-bisphosphate. UTP + D-Tagatose 6-phosphate <=> UDP + D-Tagatose 1,6-bisphosphate (R03238, EC 2.7.1.11). Catalysed by 6-phosphofructokinase 1: pfkA.
  D-Tagatose 6-phosphate <=> D-Tagatose 1,6-bisphosphate. ITP + D-Tagatose 6-phosphate <=> IDP + D-Tagatose 1,6-bisphosphate (R03239, EC 2.7.1.11). Catalysed by 6-phosphofructokinase 1: pfkA.
  N-Carbamoylputrescine <=> Putrescine. N-Carbamoylputrescine + H2O <=> Putrescine + CO2 + Ammonia (R01152, EC 3.5.1.53). Catalysed by N-carbamoylputrescine amidase: AltI4_37060.
  N1-[(S)-3-amino-3-carboxypropyl]agmatine <=> N1-(3-Aminopropyl)agmatine. N1-[(S)-3-amino-3-carboxypropyl]agmatine <=> N1-(3-Aminopropyl)agmatine + CO2 (R13284, EC 4.1.1.127). Catalysed by carboxyaminopropylagmatine decarboxylase: AltI4_10200.
  3,4-Dihydroxymandelaldehyde <=> 3,4-Dihydroxyphenylethyleneglycol. 3,4-Dihydroxyphenylethyleneglycol + NAD+ <=> 3,4-Dihydroxymandelaldehyde + NADH + H+ (R04880, EC 1.1.1.1). Catalysed by alcohol dehydrogenase: AltI4_09960; S-(hydroxymethyl)glutathione dehydrogenase / alcohol dehydrogenase: frmA.
  L-Glutamate 5-semialdehyde <=> L-Glutamate. L-Glutamate 5-semialdehyde + NAD+ + H2O <=> L-Glutamate + NADH + H+ (R00245, EC 1.2.1.88). Catalysed by RHH-type transcriptional regulator, proline utilization regulon repressor / proline dehydrogenase / delta 1-pyrroline-5-carboxylate dehydrogenase: putA_1.
  D-Galactose <=> D-Tagatose (R13545, EC 5.3.1.4). Catalysed by L-arabinose isomerase: araA.
  Arabinan <=> L-Arabinose. Arabinan + H2O <=> Arabinan + L-Arabinose (R01762, EC 3.2.1.55). Catalysed by alpha-L-arabinofuranosidase: abfA (AltI4_02000).
  Lactose <=> alpha-D-Glucose + D-Galactose. Lactose + H2O <=> alpha-D-Glucose + D-Galactose (R01678, EC 3.2.1.23). Catalysed by beta-galactosidase: AltI4_05890, yesZ (AltI4_43630).
  sn-Glycerol 3-phosphate <=> Glycerone phosphate. sn-Glycerol 3-phosphate + NAD+ <=> Glycerone phosphate + NADH + H+ (R00842, EC 1.1.1.94). Catalysed by glycerol-3-phosphate dehydrogenase (NAD(P)+): gpsA (AltI4_03820).
  sn-Glycerol 3-phosphate <=> Glycerone phosphate. sn-Glycerol 3-phosphate + NADP+ <=> Glycerone phosphate + NADPH + H+ (R00844, EC 1.1.1.94). Catalysed by glycerol-3-phosphate dehydrogenase (NAD(P)+): gpsA.
  sn-Glycerol 3-phosphate <=> Glycerol. ATP + Glycerol <=> ADP + sn-Glycerol 3-phosphate (R00847, EC 2.7.1.30). Catalysed by glycerol kinase: glpK (AltI4_38240), glpK1 (AltI4_42080).
  sn-Glycerol 3-phosphate <=> Glycerone phosphate. sn-Glycerol 3-phosphate + FAD <=> Glycerone phosphate + FADH2 (R00848, EC 1.1.5.3). Catalysed by glycerol-3-phosphate dehydrogenase: glpD (AltI4_38220).
  sn-Glycerol 3-phosphate <=> 1-Acyl-sn-glycerol 3-phosphate. Acyl phosphate + sn-Glycerol 3-phosphate <=> 1-Acyl-sn-glycerol 3-phosphate + Orthophosphate (R12241, EC 2.3.1.275). Catalysed by acyl phosphate:glycerol-3-phosphate acyltransferase: plsY (AltI4_35230).
  1,2-Diacyl-sn-glycerol <=> Phosphatidate. ATP + 1,2-Diacyl-sn-glycerol <=> ADP + Phosphatidate (R02240, EC 2.7.1.107). Catalysed by diacylglycerol kinase (ATP): dgkA (AltI4_22050).
  N-Acetyl-D-glucosamine 6-phosphate <=> D-Glucosamine 6-phosphate. N-Acetyl-D-glucosamine 6-phosphate + H2O <=> D-Glucosamine 6-phosphate + Acetate (R02059, EC 3.5.1.25). Catalysed by N-acetylglucosamine-6-phosphate deacetylase: nagA_2 (AltI4_38070), nagA_3 (AltI4_45260).
  N-Acetyl-D-glucosamine 6-phosphate <=> N-Acetylmuramic acid 6-phosphate. (R)-Lactate + N-Acetyl-D-glucosamine 6-phosphate <=> N-Acetylmuramic acid 6-phosphate + H2O (R08555, EC 4.2.1.126). Catalysed by N-acetylmuramic acid 6-phosphate etherase: murQ1 (AltI4_04470).
  Globotriaosylceramide <=> Globoside. H2O + Globoside <=> N-Acetyl-D-galactosamine + Globotriaosylceramide (R05963, EC 3.2.1.52). Catalysed by hexosaminidase: AltI4_45230.
  GM3 <=> GM2. GM2 + H2O <=> GM3 + N-Acetyl-D-galactosamine (R06004, EC 3.2.1.52). Catalysed by hexosaminidase: AltI4_45230.
  D-Glucose 6-phosphate <=> D-Glucose. ATP + D-Glucose <=> ADP + D-Glucose 6-phosphate (R00299, EC 2.7.1.2). Catalysed by glucokinase: glk.
  D-Glucose 6-phosphate <=> D-Fructose 6-phosphate (R00771, EC 5.3.1.9). Catalysed by glucose-6-phosphate isomerase: pgi.
  Lactosylceramide <=> Glucosylceramide. Lactosylceramide + H2O <=> Glucosylceramide + D-Galactose (R03355, EC 3.2.1.23). Catalysed by beta-galactosidase: AltI4_05890, yesZ.
  Lactosylceramide sulfate <=> Gangliotriaosylceramide-II3 sulfate. Gangliotriaosylceramide-II3 sulfate + H2O <=> Lactosylceramide sulfate + N-Acetyl-D-galactosamine (R12963, EC 3.2.1.52). Catalysed by hexosaminidase: AltI4_45230.
  Cys-Gly <=> Glycine + L-Cysteine. Cys-Gly + H2O <=> L-Cysteine + Glycine (R00899, EC 3.4.11.1, 3.4.11.2, 3.4.11.23). Catalysed by leucyl aminopeptidase: pepA_1 (AltI4_02220), pepA_2 (AltI4_08790); aminopeptidase N: pepN (AltI4_21640); PepB aminopeptidase: pepB (AltI4_36450).
  R-S-Cysteinylglycine <=> S-Substituted L-cysteine. R-S-Cysteinylglycine + H2O <=> S-Substituted L-cysteine + Glycine (R04951, EC 3.4.11.1, 3.4.11.2, 3.4.11.23). Catalysed by leucyl aminopeptidase: pepA_1, pepA_2; aminopeptidase N: pepN; PepB aminopeptidase: pepB.
  Glutathione disulfide <=> Glutathione. 2 Glutathione + NADP+ <=> Glutathione disulfide + NADPH + H+ (R00115, EC 1.8.1.7). Catalysed by glutathione reductase (NADPH): gor (AltI4_36020).
  4-Hydroxy-2-oxoglutarate <=> Glyoxylate. 4-Hydroxy-2-oxoglutarate <=> Pyruvate + Glyoxylate (R00470, EC 4.1.3.42). Catalysed by 2-dehydro-3-deoxyphosphogluconate aldolase / (4S)-4-hydroxy-2-oxoglutarate aldolase: eda_1, AltI4_19320, eda_2.
  L-Asparagine <=> L-Aspartate. L-Asparagine + H2O <=> L-Aspartate + Ammonia (R00485, EC 3.5.1.1). Catalysed by L-asparaginase: ansA (AltI4_19500); L-asparaginase / beta-aspartyl-peptidase: iaaA (AltI4_24570).
  ITP <=> IMP. ITP + H2O <=> IMP + Diphosphate (R00720, EC 3.6.1.66, 3.6.1.8). Catalysed by nucleoside triphosphate diphosphatase: mazG.
  ITP <=> IDP. ATP + IDP <=> ADP + ITP (R00722, EC 2.7.4.6). Catalysed by nucleoside-diphosphate kinase: ndk.
  Ethanol <=> Acetaldehyde. Ethanol + NAD+ <=> Acetaldehyde + NADH + H+ (R00754, EC 1.1.1.1). Catalysed by alcohol dehydrogenase: AltI4_09960; S-(hydroxymethyl)glutathione dehydrogenase / alcohol dehydrogenase: frmA.
  D-Ribose <=> D-Ribose 5-phosphate. ATP + D-Ribose <=> ADP + D-Ribose 5-phosphate (R01051, EC 2.7.1.15). Catalysed by ribokinase: rbsK (AltI4_32330).
  ADP-ribose <=> D-Ribose 5-phosphate. ADP-ribose + H2O <=> AMP + D-Ribose 5-phosphate (R01054, EC 3.6.1.13, 3.6.1.-). Catalysed by ADP-ribose diphosphatase: nudF (AltI4_06850); ADP compounds hydrolase: nudE (AltI4_42930).
  D-Xylonolactone <=> D-Xylonate. D-Xylonolactone + H2O <=> D-Xylonate (R02427, EC 3.1.1.110). Catalysed by xylono-1,5-lactonase: AltI4_39740, xylC (AltI4_45360).
  D-Xylose <=> D-Xylulose (R01432, EC 5.3.1.5). Catalysed by xylose isomerase: xylA.
  Deoxycytidine <=> dCMP. dCMP + H2O <=> Deoxycytidine + Orthophosphate (R01664, EC 3.1.3.5). Catalysed by 5'/3'-nucleotidase: surE_1, surE_2.
  Pyridoxal <=> Pyridoxamine. Pyridoxamine + H2O + Oxygen <=> Pyridoxal + Ammonia + Hydrogen peroxide (R01710, EC 1.4.3.5). Catalysed by pyridoxamine 5'-phosphate oxidase: pdxH_1, AltI4_23960, pdxH_2.
  Pyridoxal <=> Pyridoxine. Pyridoxine + Oxygen <=> Pyridoxal + Hydrogen peroxide (R01711, EC 1.4.3.5). Catalysed by pyridoxamine 5'-phosphate oxidase: pdxH_1, AltI4_23960, pdxH_2.
  (R)-S-Lactoylglutathione <=> (R)-Lactate. (R)-S-Lactoylglutathione + H2O <=> Glutathione + (R)-Lactate (R01736, EC 3.1.2.6). Catalysed by hydroxyacylglutathione hydrolase: gloB (AltI4_16780), AltI4_17050.
  O-Acetyl-L-homoserine <=> L-Homoserine. Acetyl-CoA + L-Homoserine <=> CoA + O-Acetyl-L-homoserine (R01776, EC 2.3.1.31). Catalysed by homoserine O-succinyltransferase/O-acetyltransferase: metA.
  D-Glucosamine <=> D-Glucosamine 6-phosphate. ATP + D-Glucosamine <=> ADP + D-Glucosamine 6-phosphate (R01961, EC 2.7.1.8). Catalysed by glucosamine kinase: nagK_1 (AltI4_04510), nagK_2 (AltI4_38050), nagK_3 (AltI4_45240).
  Mannitol <=> D-Mannitol 1-phosphate. D-Mannitol 1-phosphate + H2O <=> Mannitol + Orthophosphate (R02167, EC 3.1.3.22). Catalysed by mannitol-1-/sugar-/sorbitol-6-/2-deoxyglucose-6-phosphatase: yniC (AltI4_08910).
  Nicotinamide-beta-riboside <=> Nicotinamide D-ribonucleotide. Nicotinamide D-ribonucleotide + H2O <=> Nicotinamide-beta-riboside + Orthophosphate (R02323, EC 3.1.3.5). Catalysed by 5'/3'-nucleotidase: surE_1, surE_2.
  Nicotinamide D-ribonucleotide <=> NAD+. NAD+ + H2O <=> AMP + Nicotinamide D-ribonucleotide (R00103, EC 3.6.1.9). Catalysed by nucleoside triphosphate diphosphatase: mazG.
  Nicotinamide D-ribonucleotide <=> NAD+. ATP + Nicotinamide D-ribonucleotide <=> Diphosphate + NAD+ (R00137, EC 2.7.7.18). Catalysed by nicotinate-nucleotide adenylyltransferase: nadD.
  L-Rhamnose <=> L-Rhamnulose (R02437, EC 5.3.1.14). Catalysed by L-rhamnose isomerase / sugar isomerase: AltI4_24390.
  Deoxycytidine <=> Deoxyuridine. Deoxycytidine + H2O <=> Deoxyuridine + Ammonia (R02485, EC 3.5.4.5). Catalysed by cytidine deaminase: cdd.
  Deoxyuridine <=> dUMP. ATP + Deoxyuridine <=> ADP + dUMP (R02099, EC 2.7.1.21). Catalysed by thymidine kinase: tdk.
  Deoxyuridine <=> dUMP. dUMP + H2O <=> Deoxyuridine + Orthophosphate (R02102, EC 3.1.3.5). Catalysed by 5'/3'-nucleotidase: surE_1, surE_2.
  (R)-S-Lactoylglutathione <=> Methylglyoxal. (R)-S-Lactoylglutathione <=> Glutathione + Methylglyoxal (R02530, EC 4.4.1.5). Catalysed by lactoylglutathione lyase: gloA (AltI4_28870).
  beta-D-Fructose 6-phosphate <=> alpha-D-Glucose 6-phosphate. alpha-D-Glucose 6-phosphate <=> beta-D-Fructose 6-phosphate (R02740, EC 5.3.1.9). Catalysed by glucose-6-phosphate isomerase: pgi.
  2-Deoxy-D-ribose 5-phosphate <=> Deoxyribose. 2-Deoxy-D-ribose 5-phosphate + ADP <=> Deoxyribose + ATP (R02750, EC 2.7.1.15). Catalysed by ribokinase: rbsK.
  (3R)-3-Hydroxyacyl-[acyl-carrier protein] <=> trans-2,3-Dehydroacyl-[acyl-carrier protein]. (3R)-3-Hydroxyacyl-[acyl-carrier protein] <=> trans-2,3-Dehydroacyl-[acyl-carrier protein] + H2O (R10208, EC 4.2.1.59). Catalysed by 3-hydroxyacyl-[acyl-carrier protein] dehydratase / trans-2-decenoyl-[acyl-carrier protein] isomerase: fabA; 3-hydroxyacyl-[acyl-carrier-protein] dehydratase: fabZ.
  UDP-N-acetylmuramoyl-L-alanine <=> UDP-N-acetylmuramoyl-L-alanyl-D-glutamate. ATP + UDP-N-acetylmuramoyl-L-alanine + D-Glutamate <=> ADP + Orthophosphate + UDP-N-acetylmuramoyl-L-alanyl-D-glutamate (R02783, EC 6.3.2.9). Catalysed by UDP-N-acetylmuramoylalanine--D-glutamate ligase: murD (AltI4_10950).
  UDP-N-acetylmuramoyl-L-alanyl-gamma-D-glutamyl-L-lysine <=> UDPMurNAc(oyl-L-Ala-D-gamma-Glu-L-Lys-D-Ala-D-Ala). ATP + UDP-N-acetylmuramoyl-L-alanyl-gamma-D-glutamyl-L-lysine + D-Alanyl-D-alanine <=> ADP + Orthophosphate + UDPMurNAc(oyl-L-Ala-D-gamma-Glu-L-Lys-D-Ala-D-Ala) (R04573, EC 6.3.2.10). Catalysed by UDP-N-acetylmuramoyl-tripeptide--D-alanyl-D-alanine ligase: murF.
  UDPMurNAc(oyl-L-Ala-D-gamma-Glu-L-Lys-D-Ala-D-Ala) <=> MurAc(oyl-L-Ala-D-gamma-Glu-L-Lys-D-Ala-D-Ala)-diphospho-undecaprenol. UDPMurNAc(oyl-L-Ala-D-gamma-Glu-L-Lys-D-Ala-D-Ala) + di-trans,poly-cis-Undecaprenyl phosphate <=> UMP + MurAc(oyl-L-Ala-D-gamma-Glu-L-Lys-D-Ala-D-Ala)-diphospho-undecaprenol (R05629, EC 2.7.8.13). Catalysed by phospho-N-acetylmuramoyl-pentapeptide-transferase: mraY.
  MurAc(oyl-L-Ala-D-gamma-Glu-L-Lys-D-Ala-D-Ala)-diphospho-undecaprenol <=> Undecaprenyl-diphospho-N-acetylmuramoyl-(N-acetylglucosamine)-L-alanyl-gamma-D-glutamyl-L-lysyl-D-alanyl-D-alanine. MurAc(oyl-L-Ala-D-gamma-Glu-L-Lys-D-Ala-D-Ala)-diphospho-undecaprenol + UDP-N-acetyl-alpha-D-glucosamine <=> Undecaprenyl-diphospho-N-acetylmuramoyl-(N-acetylglucosamine)-L-alanyl-gamma-D-glutamyl-L-lysyl-D-alanyl-D-alanine + UDP (R05662, EC 2.4.1.227). Catalysed by UDP-N-acetylglucosamine--N-acetylmuramyl-(pentapeptide) pyrophosphoryl-undecaprenol N-acetylglucosamine transferase: murG.
  Pantetheine <=> Pantetheine 4'-phosphate. ATP + Pantetheine <=> ADP + Pantetheine 4'-phosphate (R02971, EC 2.7.1.33). Catalysed by type III pantothenate kinase: coaX.
  N-Formyl-L-aspartate <=> L-Aspartate. N-Formyl-L-aspartate + H2O <=> Formate + L-Aspartate (R00526, EC 3.5.1.15). Catalysed by aspartoacylase: AltI4_32610.
  UDP-N-acetylmuramoyl-L-alanine <=> UDP-N-acetylmuramate. ATP + UDP-N-acetylmuramate + L-Alanine <=> ADP + Orthophosphate + UDP-N-acetylmuramoyl-L-alanine (R03193, EC 6.3.2.8). Catalysed by UDP-N-acetylmuramate--alanine ligase: murC (AltI4_10980).
  3'-AMP <=> Adenosine. 3'-AMP + H2O <=> Adenosine + Orthophosphate (R01562, EC 3.1.3.6). Catalysed by 5'/3'-nucleotidase: surE_1, surE_2.
  3'-UMP <=> Uridine. 3'-UMP + H2O <=> Uridine + Orthophosphate (R01877, EC 3.1.3.6). Catalysed by 5'/3'-nucleotidase: surE_1, surE_2.
  Cyanate <=> Carbamate. Cyanate + H+ + HCO3- <=> CO2 + Carbamate (R03546, EC 4.2.1.104). Catalysed by cyanate lyase: cynS (AltI4_22020).
  Carbamate <=> Carbamoyl phosphate. ATP + Carbamate <=> ADP + Carbamoyl phosphate (R01395, EC 6.3.5.5). Catalysed by carbamoyl-phosphate synthase large subunit: carB; carbamoyl-phosphate synthase small subunit: carA.
  L-Selenocysteine <=> L-Alanine + Hydrogen selenide. L-Selenocysteine + Reduced acceptor <=> Hydrogen selenide + L-Alanine + Acceptor (R03599, EC 4.4.1.16). Catalysed by cysteine desulfurase / selenocysteine lyase: AltI4_11940.
  Glutaminyl-tRNA <=> L-Glutamine. ATP + L-Glutamine + tRNA(Gln) <=> AMP + Diphosphate + Glutaminyl-tRNA (R03652, EC 6.1.1.18). Catalysed by glutaminyl-tRNA synthetase: glnS (AltI4_20380).
  3'-CMP <=> Cytidine. 3'-CMP + H2O <=> Cytidine + Orthophosphate (R02370, EC 3.1.3.6). Catalysed by 5'/3'-nucleotidase: surE_1, surE_2.
  3-Hydroxyisovaleryl-CoA <=> 3-Methylcrotonyl-CoA. 3-Hydroxyisovaleryl-CoA <=> 3-Methylcrotonyl-CoA + H2O (R04137, EC 4.2.1.17). Catalysed by enoyl-CoA hydratase: AltI4_26980; 3-hydroxyacyl-CoA dehydrogenase / enoyl-CoA hydratase / 3-hydroxybutyryl-CoA epimerase: fadJ; 3-hydroxyacyl-CoA dehydrogenase / enoyl-CoA hydratase / 3-hydroxybutyryl-CoA epimerase / enoyl-CoA isomerase: fadB.
  Globoside <=> alpha-D-Galactosyl-(1->4)-beta-D-galactosyl-(1->4)-beta-D-glucosyl-(1<->1)-ceramide. alpha-D-Galactosyl-(1->4)-beta-D-galactosyl-(1->4)-beta-D-glucosyl-(1<->1)-ceramide + N-Acetyl-D-galactosamine <=> Globoside + H2O (R04184, EC 3.2.1.52). Catalysed by hexosaminidase: AltI4_45230.
  (2S,3S)-3-Hydroxy-2-methylbutanoyl-CoA <=> 2-Methylacetoacetyl-CoA. (2S,3S)-3-Hydroxy-2-methylbutanoyl-CoA + NAD+ <=> 2-Methylacetoacetyl-CoA + NADH + H+ (R04203, EC 1.1.1.35). Catalysed by 3-hydroxyacyl-CoA dehydrogenase / enoyl-CoA hydratase / 3-hydroxybutyryl-CoA epimerase: fadJ; 3-hydroxyacyl-CoA dehydrogenase / enoyl-CoA hydratase / 3-hydroxybutyryl-CoA epimerase / enoyl-CoA isomerase: fadB.
  (2S,3S)-3-Hydroxy-2-methylbutanoyl-CoA <=> 2-Methylbut-2-enoyl-CoA. (2S,3S)-3-Hydroxy-2-methylbutanoyl-CoA <=> 2-Methylbut-2-enoyl-CoA + H2O (R04204, EC 4.2.1.17). Catalysed by enoyl-CoA hydratase: AltI4_26980; 3-hydroxyacyl-CoA dehydrogenase / enoyl-CoA hydratase / 3-hydroxybutyryl-CoA epimerase: fadJ; 3-hydroxyacyl-CoA dehydrogenase / enoyl-CoA hydratase / 3-hydroxybutyryl-CoA epimerase / enoyl-CoA isomerase: fadB.
  2-Methylbut-2-enoyl-CoA <=> (S)-2-Methylbutanoyl-CoA. (S)-2-Methylbutanoyl-CoA + Acceptor <=> 2-Methylbut-2-enoyl-CoA + Reduced acceptor (R03172, EC 1.3.8.7). Catalysed by acyl-CoA dehydrogenase: AltI4_33090, AltI4_44990.
  (1E)-4-Oxobut-1-ene-1,2,4-tricarboxylate <=> (1E,3E)-4-Hydroxybuta-1,3-diene-1,2,4-tricarboxylate (R07839, EC 5.3.2.8). Catalysed by 4-oxalomesaconate tautomerase: fldA_1 (AltI4_17240).
  4-Carboxy-4-hydroxy-2-oxoadipate <=> (1E)-4-Oxobut-1-ene-1,2,4-tricarboxylate. 4-Carboxy-4-hydroxy-2-oxoadipate <=> (1E)-4-Oxobut-1-ene-1,2,4-tricarboxylate + H2O (R04478, EC 4.2.1.83). Catalysed by 4-oxalmesaconate hydratase: fldW (AltI4_17250).
  N-Acetyl-D-galactosaminyl-(N-acetylneuraminyl)-D-galactosyl-D-glucosylceramide <=> GM3. N-Acetyl-D-galactosaminyl-(N-acetylneuraminyl)-D-galactosyl-D-glucosylceramide + H2O <=> GM3 + N-Acetyl-D-galactosamine (R04586, EC 3.2.1.52). Catalysed by hexosaminidase: AltI4_45230.
  L-Selenocystathionine <=> Selenohomocysteine. L-Selenocystathionine + H2O <=> Selenohomocysteine + Ammonia + Pyruvate (R04941, EC 4.4.1.13). Catalysed by cysteine-S-conjugate beta-lyase: AltI4_09310.
  L-Selenomethionine <=> Selenomethionyl-tRNA(Met). ATP + L-Selenomethionine + tRNA(Met) <=> AMP + Diphosphate + Selenomethionyl-tRNA(Met) (R04773, EC 6.1.1.10). Catalysed by methionyl-tRNA synthetase: metG (AltI4_16800).
  GA2 <=> Lactosylceramide. GA2 + H2O <=> Lactosylceramide + N-Acetyl-D-galactosamine (R03492, EC 3.2.1.52). Catalysed by hexosaminidase: AltI4_45230.
  Guanosine 3'-phosphate <=> Guanosine. Guanosine 3'-phosphate + H2O <=> Guanosine + Orthophosphate (R02148, EC 3.1.3.6). Catalysed by 5'/3'-nucleotidase: surE_1, surE_2.
  Ethanol <=> Acetaldehyde. Ethanol + 2 Ferricytochrome c <=> 2 Ferrocytochrome c + Acetaldehyde + 2 H+ (R05198, EC 1.1.2.8). Catalysed by alcohol dehydrogenase (cytochrome c): AltI4_41240.
  trans-3-Chloroallyl aldehyde <=> trans-3-Chloro-2-propene-1-ol. trans-3-Chloro-2-propene-1-ol + NAD+ <=> trans-3-Chloroallyl aldehyde + NADH + H+ (R05233, EC 1.1.1.1). Catalysed by alcohol dehydrogenase: AltI4_09960; S-(hydroxymethyl)glutathione dehydrogenase / alcohol dehydrogenase: frmA.
  cis-3-Chloroallyl aldehyde <=> cis-3-Chloro-2-propene-1-ol. cis-3-Chloro-2-propene-1-ol + NAD+ <=> cis-3-Chloroallyl aldehyde + NADH + H+ (R05234, EC 1.1.1.1). Catalysed by alcohol dehydrogenase: AltI4_09960; S-(hydroxymethyl)glutathione dehydrogenase / alcohol dehydrogenase: frmA.
  Chloroacetaldehyde <=> 2-Chloroethanol. 2-Chloroethanol + 2 Ferricytochrome c <=> Chloroacetaldehyde + 2 Ferrocytochrome c + 2 H+ (R05285, EC 1.1.2.8). Catalysed by alcohol dehydrogenase (cytochrome c): AltI4_41240.
  Chloroacetic acid <=> Glycolate. Chloroacetic acid + H2O <=> Glycolate + Hydrochloric acid (R05287, EC 3.8.1.2). Catalysed by 2-haloacid dehalogenase: AltI4_41820.
  Linamarin <=> Acetone cyanohydrin. Linamarin + H2O <=> Acetone cyanohydrin + beta-D-Glucose (R10040, EC 3.2.1.21). Catalysed by beta-glucosidase: celD_2; beta-glucosidase: AltI4_02610, AltI4_44220.
  2-Dehydro-3-deoxy-L-fuconate <=> 2,4-Diketo-3-deoxy-L-fuconate. 2-Dehydro-3-deoxy-L-fuconate + NAD+ <=> 2,4-Diketo-3-deoxy-L-fuconate + NADH + H+ (R10690, EC 1.1.1.434). Catalysed by 2-dehydro-3-deoxy-L-fuconate 4-dehydrogenase: ucpA1 (AltI4_45310).
  (S)-2-Aminobutanoate <=> 2-Oxobutanoate. (S)-2-Aminobutanoate + 2-Oxoglutarate <=> 2-Oxobutanoate + L-Glutamate (R10991, EC 2.6.1.42). Catalysed by branched-chain amino acid aminotransferase: ilvE2, ilvE.
  (S)-2-Aminobutanoate <=> gamma-L-Glutamyl-L-2-aminobutyrate. ATP + L-Glutamate + (S)-2-Aminobutanoate <=> ADP + Orthophosphate + gamma-L-Glutamyl-L-2-aminobutyrate (R10993, EC 6.3.2.2). Catalysed by glutamate---cysteine ligase: gshA.
  gamma-L-Glutamyl-L-2-aminobutyrate <=> Ophthalmate. ATP + gamma-L-Glutamyl-L-2-aminobutyrate + Glycine <=> ADP + Orthophosphate + Ophthalmate (R10994, EC 6.3.2.3). Catalysed by glutathione synthase: gshB.
  Acyl-[acyl-carrier protein] <=> Acyl phosphate. Acyl-[acyl-carrier protein] + Orthophosphate <=> Acyl phosphate + Acyl-carrier protein (R12240, EC 2.3.1.274). Catalysed by phosphate acyltransferase: plsX (AltI4_24070).
  Daidzin <=> Daidzein. Daidzin + H2O <=> Daidzein + beta-D-Glucose (R13051, EC 3.2.1.21). Catalysed by beta-glucosidase: celD_2; beta-glucosidase: AltI4_02610, AltI4_44220.
  Acyl-[acyl-carrier protein] + Malonyl-[acyl-carrier protein] <=> 3-Oxoacyl-[acyl-carrier protein] + CO2 + Acyl-carrier protein (R02768, EC 2.3.1.179). Catalysed by 3-oxoacyl-[acyl-carrier-protein] synthase II: fabF.

Other genes on the map
  ccoN (AltI4_22200): cytochrome c oxidase cbb3-type subunit I [K00404; EC 7.1.1.9]
  ccoO (AltI4_22210): cytochrome c oxidase cbb3-type subunit II [K00405]
  AltI4_22230: Cbb3-type cytochrome c oxidase subunit [K00406]
  petA (AltI4_34520): ubiquinol-cytochrome c reductase iron-sulfur subunit [K00411; EC 7.1.1.8]
  atpB (AltI4_44440): F-type H+-transporting ATPase subunit a [K02108]
  atpF (AltI4_44420): F-type H+-transporting ATPase subunit b [K02109]
  atpE (AltI4_44430): F-type H+-transporting ATPase subunit c [K02110]
  atpA (AltI4_44400): F-type H+/Na+-transporting ATPase subunit alpha [K02111; EC 7.1.2.2, 7.2.2.1]
  atpD (AltI4_44380): F-type H+/Na+-transporting ATPase subunit beta [K02112; EC 7.1.2.2, 7.2.2.1]
  atpH (AltI4_44410): F-type H+-transporting ATPase subunit delta [K02113]
  atpC (AltI4_44370): F-type H+-transporting ATPase subunit epsilon [K02114]
  atpG (AltI4_44390): F-type H+-transporting ATPase subunit gamma [K02115]
  ctaG (AltI4_43370): cytochrome c oxidase assembly protein subunit 11 [K02258]
  coxA (AltI4_43380): cytochrome c oxidase subunit I [K02274; EC 7.1.1.9]
  coxC (AltI4_43360): cytochrome c oxidase subunit III [K02276; EC 7.1.1.9]
  ftsI (AltI4_10910): cell division protein FtsI (penicillin-binding protein 3) [K03587; EC 3.4.16.4]
  mrcB (AltI4_03160): penicillin-binding protein 1B [K05365; EC 2.4.99.28, 3.4.16.4]
  mrcA (AltI4_03570): penicillin-binding protein 1A [K05366; EC 2.4.99.28, 3.4.16.4]
  mrdA (AltI4_19610): penicillin-binding protein 2 [K05515; EC 3.4.16.4]

Modules complete in this genome
  Valine/isoleucine biosynthesis, pyruvate => valine / 2-oxobutanoate => isoleucine (M00019)
  Cysteine biosynthesis, serine => cysteine (M00021)
  Shikimate pathway, phosphoenolpyruvate + erythrose-4P => chorismate (M00022)
  Tryptophan biosynthesis, chorismate => tryptophan (M00023)
  Riboflavin biosynthesis, plants and bacteria, GTP => riboflavin/FMN/FAD (M00125)
  Histidine biosynthesis, PRPP => histidine (M00026)
  De novo purine biosynthesis, PRPP + glutamine => IMP (M00048)
  Adenine ribonucleotide biosynthesis, IMP => ADP,ATP (M00049)
  Guanine ribonucleotide biosynthesis, IMP => GDP,GTP (M00050)
  Pyrimidine ribonucleotide biosynthesis, UMP => UDP/UTP,CDP/CTP (M00052)
  Cytochrome c oxidase, cbb3-type (M00156)
  Deoxyribonucleotide biosynthesis, ADP/GDP/CDP/UDP => dATP/dGTP/dCTP/dUTP (M00053)
  Leucine degradation, leucine => acetoacetate + acetyl-CoA (M00036)
  CMP-KDO biosynthesis, ribulose-5P => CMP-KDO (M00063)
  Histidine degradation, histidine => N-formiminoglutamate => glutamate (M00045)
  Succinate dehydrogenase, prokaryotes (M00149)
  Citrate cycle, first carbon oxidation, oxaloacetate => 2-oxoglutarate (M00010)
  Citrate cycle, second carbon oxidation, 2-oxoglutarate => oxaloacetate (M00011)
  Glyoxylate cycle (M00012)
  Glycolysis, core module involving three-carbon compounds (M00002)
  Gluconeogenesis, oxaloacetate => fructose-6P (M00003)
  Pentose phosphate pathway (Pentose phosphate cycle) (M00004)
  PRPP biosynthesis, ribose-5P => PRPP (M00005)
  Pentose phosphate pathway, oxidative phase, glucose-6P => ribulose-5P (M00006)
  Glycolysis (Embden-Meyerhof pathway), glucose => pyruvate (M00001)
  Glutathione biosynthesis, glutamate => glutathione (M00118)
  Pentose phosphate pathway, non-oxidative phase, fructose-6P => ribose-5P (M00007)
  Entner-Doudoroff pathway, glucose-6P => glyceraldehyde-3P + pyruvate (M00008)
  Proline biosynthesis, glutamate => proline (M00015)
  Lysine biosynthesis, succinyl-DAP pathway, aspartate => lysine (M00016)
  Coenzyme A biosynthesis, pantothenate => CoA (M00120)
  Heme biosynthesis, plants and bacteria, glutamate => heme (M00121)
  Biotin biosynthesis, pimeloyl-ACP/CoA => biotin (M00123)
  Pyridoxal phosphate biosynthesis, erythrose-4P => pyridoxal-P (M00124)
  C5 isoprenoid biosynthesis, non-mevalonate pathway (M00096)
  Assimilatory sulfate reduction, sulfate => H2S (M00176)
  Cytochrome bc1 complex respiratory unit (M00151)
  Cytochrome c oxidase, prokaryotes (M00155)
  UDP-Glc biosynthesis, Glc => UDP-Glc (M00549)
  Glycine cleavage system (M00621)
  Galactose degradation, Leloir pathway, galactose => alpha-D-glucose-1P (M00632)
  UDP-Gal biosynthesis, Gal => UDP-Gal (M00554)
  Isoleucine biosynthesis, threonine => 2-oxobutanoate => isoleucine (M00570)
  F-type ATPase, prokaryotes and chloroplasts (M00157)
  Phosphate acetyltransferase-acetate kinase pathway, acetyl-CoA => acetate (M00579)
  Leucine biosynthesis, 2-oxoisovalerate => 2-oxoisocaproate (M00432)
  Fatty acid biosynthesis, elongation (M00083)
  CAM (Crassulacean acid metabolism), dark (M00168)
  Pyruvate oxidation, pyruvate => acetyl-CoA (M00307)
  beta-Oxidation (M00087)
  Phosphatidylethanolamine (PE) biosynthesis, PA => PS => PE (M00093)
  Arginine biosynthesis, ornithine => arginine (M00844)
  Glycogen degradation, glycogen => glucose-6P (M00855)
  dTDP-L-Rha biosynthesis, Glc-1P => dTDP-L-Rha (M00793)
  Glycogen biosynthesis, glucose-1P => glycogen/starch (M00854)
  Lipoic acid biosynthesis, plants and bacteria, octanoyl-ACP => dihydrolipoyl-E2/H (M00881)
  Proline degradation, proline => glutamate (M00970)
  UDP-GlcNAc biosynthesis, prokaryotes, Fru-6P => UDP-GlcNAc (M00909)
  UDP-MurNAc biosynthesis, Fru-6P => UDP-MurNAc (M00995)
  GDP-L-Fuc biosynthesis, GDP-Man => GDP-L-Fuc (M01016)
  UDP-GlcA/GalA biosynthesis, UDP-Glc => UDP-GlcA => UDP-GalA (M00999)
  UDP-Galf biosynthesis, UDP-Glc => UDP-Galf (M01004)
  Methylcitrate cycle (M00982)
  GDP-Man biosynthesis, Fru-6P => GDP-Man (M01000)
  GDP-6-deoxy-Tal biosynthesis, GDP-Man => GDP-6-deoxy-Tal (M01019)
